De Novo Triacylglycerol Biosynthesis TG(20:3(5Z,8Z,11Z)/18:3(6Z,9Z,12Z)/20:3(5Z,8Z,11Z)) (SMP0155812)

Organism: Bos taurus
Category: Metabolite Pathway / Metabolic
Propagated by homology from SMP0023234

Reactions among these elements:
1. Dihydroxyacetone phosphate + NADH => Glycerol 3-phosphate + NAD; catalyst: Glycerol-3-phosphate dehydrogenase [NAD(+)], cytoplasmic (GPD1)
2. Meadoyl-CoA + Glycerol 3-phosphate => Coenzyme A + LysoPA(20:3(5Z,8Z,11Z)/0:0); catalyst: Glycerol-3-phosphate acyltransferase (GNPAT)
3. LysoPA(20:3(5Z,8Z,11Z)/0:0) + γ-Linolenoyl-CoA => Coenzyme A + PA(20:3(5Z,8Z,11Z)/18:3(6Z,9Z,12Z)); catalyst: 1-Acyl-sn-glycerol-3-phosphate acyltransferase
4. PA(20:3(5Z,8Z,11Z)/18:3(6Z,9Z,12Z)) + Water => DG(20:3(5Z,8Z,11Z)/18:3(6Z,9Z,12Z)/0:0) + Phosphate; catalyst: Phosphatidate phosphatase
5. DG(20:3(5Z,8Z,11Z)/18:3(6Z,9Z,12Z)/0:0) + Meadoyl-CoA => TG(20:3(5Z,8Z,11Z)/18:3(6Z,9Z,12Z)/20:3(5Z,8Z,11Z)) + Coenzyme A; catalyst: Diacylglycerol O-acyltransferase

Proteins:
Glycerol-3-phosphate dehydrogenase [NAD(+)], cytoplasmic (GPD1, Q5EA88)

Metabolites:
Coenzyme A; DG(20:3(5Z,8Z,11Z)/18:3(6Z,9Z,12Z)/0:0); Dihydroxyacetone phosphate; Glycerol 3-phosphate; Hydrogen Ion; LysoPA(20:3(5Z,8Z,11Z)/0:0); Meadoyl-CoA; NAD; NADH; PA(20:3(5Z,8Z,11Z)/18:3(6Z,9Z,12Z)); Phosphate; TG(20:3(5Z,8Z,11Z)/18:3(6Z,9Z,12Z)/20:3(5Z,8Z,11Z)); Water; γ-Linolenoyl-CoA

Description:
A triglyceride (TG, triacylglycerol, TAG, or triacylglyceride) is an ester derived from glycerol and three fatty acids. Triglycerides are the main constituents of body fat in humans and other animals, as well as vegetable fat. They are also present in the blood to enable the bidirectional transference of adipose fat and blood glucose from the liver, and are a major component of human skin oils. (Wikipedia) De novo biosynthesis of triglycerides is also known as the phosphatidic acid pathway, and it is mainly associated with the liver and adipose tissue. All membrane-localized enzymes are coloured dark green in the image. First, dihydroxyacetone phosphate (or glycerone phosphate) from glycolysis is used by the cytosolic enzyme glycerol-3-phosphate dehydrogenase [NAD(+)] to synthesize sn-glycerol 3-phosphate. Second, the mitochondrial outer membrane enzyme glycerol-3-phosphate acyltransferase esterifies an acyl-group to the sn-1 position of sn-glycerol 3-phosphate to form 1-acyl-sn-glycerol 3-phosphate (lysophosphatidic acid or LPA). The next three steps are localized to the endoplasmic reticulum membrane. The enzyme 1-acyl-sn-glycerol-3-phosphate acyltransferase converts LPA into phosphatidic acid (1,2-diacyl-sn-glycerol 3-phosphate) by esterifying an acyl-group to the sn-2 position of the glycerol backbone. Next, magnesium-dependent phosphatidate phosphatase catalyzes the conversion of phosphatidic acid into diacylglycerol. Last, the enzyme diacylglycerol O-acyltransferase synthesizes triacylglycerol from diacylglycerol and a fatty acyl-CoA.

References:
PMID 16305752, PMID 16276094, PMID 11860120, PMID 19393038, PMID 11827942, PMID 12077321